Lactobacillus murinus DSM 20452 = NBRC 14221 (Tjmoutinho/Lactobacillus): Nicotinate and nicotinamide metabolism
Organism: Ligilactobacillus murinus DSM 20452 = NBRC 14221
10 reactions and 8 genes.
The model file names no subsystems; reactions are grouped by the subsystem or pathway that their identifiers have in BiGG, VMH, KEGG or MetaCyc, so a group may be only a fragment of its pathway.

1. N-Ribosylnicotinamide:orthophosphate ribosyltransferase (rxn01646_c), EC 2.4.2.1
   Phosphate + N-Ribosylnicotinamide <-> H+ + Nicotinamide + Ribose 1-phosphate  (cytosol)
   Genes: 1423772_._3_._peg_._1557

2. Nicotinamide amidohydrolase (rxn00938_c), EC 3.5.1.19, 3.5.1.4
   H2O + Nicotinamide -> NH3 + Niacin  (cytosol)
   Genes: 1423772_._3_._peg_._263

3. Nicotinate D-ribonucleoside:orthophosphate ribosyltransferase (rxn01647_c), EC 2.4.2.1
   Phosphate + Nicotinate D-ribonucleoside <-> H+ + Niacin + Ribose 1-phosphate  (cytosol)
   Genes: 1423772_._3_._peg_._1557

4. Nicotinate D-ribonucleotide:diphosphate phosphoribosyltransferase (rxn01265_c), EC 2.4.2.11
   PPi + Nicotinate ribonucleotide <-> PRPP + Niacin  (cytosol)
   Genes: 1423772_._3_._peg_._1106

5. Nicotinate-nucleotide:pyrophosphate phosphoribosyltransferase (carboxylating) (rxn02402_c), EC 2.4.2.19
   H+ + PRPP + Quinolinate -> CO2 + PPi + Nicotinate ribonucleotide  (cytosol)
   Genes: 1423772_._3_._peg_._59

6. ATP:nicotinamide-nucleotide adenylyltransferase (rxn02155_c), EC 2.7.7.1, 2.7.7.18
   ATP + Nicotinate ribonucleotide <-> PPi + Deamido-NAD  (cytosol)
   Genes: 1423772_._3_._peg_._937 or 1423772_._3_._peg_._937

7. deamido-NAD+:ammonia ligase (AMP-forming) (rxn00138_c), EC 6.3.1.5, 6.3.5.1
   ATP + NH3 + Deamido-NAD -> NAD + PPi + AMP + 2 H+  (cytosol)
   Genes: 1423772_._3_._peg_._1107

8. ATP:N-ribosylnicotinamide 5'-phosphotransferase (rxn01671_c), EC 2.7.1.22
   ATP + N-Ribosylnicotinamide <-> ADP + H+ + Nicotinamide ribonucleotide  (cytosol)
   Genes: 1423772_._3_._peg_._1564

9. ATP:nicotinamide-nucleotide adenylyltransferase (rxn00105_c), EC 2.7.7.1, 2.7.7.18
   ATP + Nicotinamide ribonucleotide <-> NAD + PPi  (cytosol)
   Genes: 1423772_._3_._peg_._937

10. ATP:NAD+ 2'-phosphotransferase (rxn00077_c), EC 2.7.1.23
   ATP + NAD <-> NADP + ADP + H+  (cytosol)
   Genes: 1423772_._3_._peg_._716